Methane metabolism in an organism or community that the file does not name
Subsystem of HOT1A3_Union_gapfill_model_SEED_model (wosnat/HOT1A3-model), a genome-scale metabolic model of an organism or community that the file does not name. It holds 10 reactions and 10 genes.
The model file names no subsystems; reactions are grouped by the subsystem or pathway that their identifiers have in BiGG, VMH, KEGG or MetaCyc, so a group may be only a fragment of its pathway.

reaction | equation | compartment | EC | gene rule | PMID
rxn10568_c0: Methanol: coenzyme M methyltransferase | Methanol + CoM <-> H2O + Methyl CoM | cytosol_0 | 2.1.1.-, 2.1.1.90 | ACZ81_RS08365 or ACZ81_RS13490 | -
rxn10613_c0: Trimethylamine methyltransferase | (CH3)3N + CoM <-> (CH3)2NH + Methyl CoM | cytosol_0 | 2.1.1.- | ACZ81_RS13490 or ACZ81_RS08365 | -
rxn01048_c0: D-Xylulose-5-phosphate:formaldehyde glycolaldehydetransferase | Formaldehyde + D-Xylulose5-phosphate <-> Glyceraldehyde3-phosphate + Glycerone | cytosol_0 | 2.2.1.3 | ACZ81_RS13000 | -
rxn00786_c0: D fructose 1 6 bisphosphate D glyceraldehyde 3 phosphate lyase glycerone phosphate forming | D-fructose-1,6-bisphosphate <-> Glycerone-phosphate + Glyceraldehyde3-phosphate | cytosol_0 | 4.1.2.13 | ACZ81_RS03955 | -
rxn01160_c0: Methylamine:L-glutamate N-methyltransferase | L-Glutamate + Methanamine <-> NH3 + N-Methyl-L-glutamate | cytosol_0 | 2.1.1.21 | ACZ81_RS10350 | -
rxn00545_c0: ATP:D-fructose-6-phosphate 1-phosphotransferase | ATP + D-fructose-6-phosphate -> ADP + H+ + D-fructose-1,6-bisphosphate | cytosol_0 | 2.7.1.11 | ACZ81_RS10020 | -
rxn00549_c0: D-Fructose-1,6-bisphosphate 1-phosphohydrolase | H2O + D-fructose-1,6-bisphosphate -> Phosphate + D-fructose-6-phosphate | cytosol_0 | 3.1.3.11 | ACZ81_RS00890 | -
rxn04792_c0: S-(hydroxymethyl)glutathione dehydrogenase | NAD + S-(Hydroxymethyl)glutathione <-> NADH + H+ + S-Formylglutathione | cytosol_0 | 1.-.-.-, 1.1.1.284 | ACZ81_RS05655 or ACZ81_RS15075 | -
rxn00377_c0: S-Formylglutathione hydrolase | H2O + S-Formylglutathione <-> GSH + Formate + H+ | cytosol_0 | 3.1.2.12 | ACZ81_RS16350 | -
rxn04791_c0: S-(hydroxymethyl)glutathione synthase | GSH + Formaldehyde <-> S-(Hydroxymethyl)glutathione | cytosol_0 | 4.4.1.22 | unknown gene | -